Naphthalene degradation in Micrococcus luteus (strain ATCC 4698 / DSM 20030 / JCM 1464 / NBRC 3333 / NCIMB 9278 / NCTC 2665 / VKM Ac-2230)
Subsystem of Path2Models BMID000000140451, a genome-scale metabolic model of Micrococcus luteus (strain ATCC 4698 / DSM 20030 / JCM 1464 / NBRC 3333 / NCIMB 9278 / NCTC 2665 / VKM Ac-2230). It holds 2 reactions and 2 genes.
The model assigns no subsystems; reactions are grouped by the KEGG pathway of their KEGG reaction, so a group may be only a fragment of its pathway. Arrows are two-way because the pipeline did not curate directions.

1. 1-hydroxymethylnaphthalene:NAD+ oxidoreductase, EC 1.1.1.1
   H(+) + NADH(2-) + 1-naphthaldehyde <-> (1-naphthyl)methanol + NAD(+)  (intracellular)
   Genes: Mlut_21430 or Mlut_22590
   KEGG R06917

2. (2-naphthyl)methanol:NAD+ oxidoreductase, EC 1.1.1.1, 1.1.1.90
   H(+) + NADH(2-) + 2-naphthaldehyde <-> (2-naphthyl)methanol + NAD(+)  (intracellular)
   Genes: Mlut_21430 or Mlut_22590
   KEGG R06927